A KEGG organism pathway
Organism: Vibrio cholerae O1 M66-2 (Prokaryotes > Bacteria > other Gammaproteobacteria > Vibrio)
Genes are placed on KEGG's reference pathway by orthology. The organism may not use every step.

Genes:
  mfd (VCM66_1810): transcription-repair coupling factor [K03723; EC 5.6.2.4]
  uvrA (VCM66_0379): excinuclease ABC, subunit A [K03701]
  uvrB (VCM66_0974): excinuclease ABC subunit B [K03702]
  uvrC (VCM66_1169): excinuclease ABC, subunit C [K03703]
  uvrD (VCM66_0178): DNA helicase II [K03657; EC 5.6.2.4]
  polI (VCM66_0108): DNA polymerase I [K02335; EC 2.7.7.7]
  ligA-1 (VCM66_0927): DNA ligase [K01972; EC 6.5.1.2]

The pathway described above: Nucleotide excision repair - Vibrio cholerae O1 M66-2
KEGG pathway vcm03420
Class: Genetic Information Processing > Replication and repair
